One subsystem of AGORA2 Enterococcus faecalis SF24413, a genome-scale metabolic model of Enterococcus faecalis SF24413, version 2.01: 20 reactions and 24 genes.

1. acetaldehyde dehydrogenase (acetylating), EC 1.2.1.10
   Acetaldehyde + Coenzyme A + Nicotinamide adenine dinucleotide <=> Acetyl-CoA + proton + Nicotinamide adenine dinucleotide - reduced  (cytosol)
   Genes: UCC_RS06785 or UCC_RS10105
   MetaNetX MNXR353

2. Acetyl-CoA:carbon-dioxide ligase (ADP-forming), EC 6.4.1.2
   Acetyl-CoA + Carboxybiotin-carboxyl-carrier protein => Holocarboxylase (biotin covalent bound to Lys residue of apoC) + Malonyl-CoA  (cytosol)
   Genes: UCC_RS15545 and UCC_RS15540
   MetaNetX MNXR48676

3. Pyruvate-flavodoxin oxidoreductase (EC 1.2.7.-), EC 1.2.7.1
   Acetyl-CoA + Carbon dioxide + Reduced ferredoxin <=> Coenzyme A + Oxidized ferredoxin + proton + Pyruvate  (cytosol)
   Genes: UCC_RS12060 or UCC_RS13795
   MetaNetX MNXR84837

4. D-Lactate Dehydrogenase, EC 1.1.1.28
   D-lactate + Nicotinamide adenine dinucleotide <=> proton + Nicotinamide adenine dinucleotide - reduced + Pyruvate  (cytosol)
   Genes: UCC_RS12720
   Rhea 16372; KEGG R00704; MetaNetX MNXR101037

5. pyruvate formate lyase, EC 2.3.1.54
   Coenzyme A + Pyruvate => Acetyl-CoA + Formate  (cytosol)
   Genes: UCC_RS10050 or UCC_RS10045
   MetaNetX MNXR4175

6. phosphotransacetylase, EC 2.3.1.8
   Acetyl-CoA + hydrogenphosphate <=> Acetyl phosphate + Coenzyme A  (cytosol)
   Genes: UCC_RS07030
   MetaNetX MNXR4502

7. acetate kinase, EC 2.7.2.1
   Acetate + ATP <=> Acetyl phosphate + ADP  (cytosol)
   Genes: UCC_RS11780
   MetaNetX MNXR390

8. alcohol dehydrogenase (glycerol), EC 1.1.1.1
   D-Glyceraldehyde + proton + Nicotinamide adenine dinucleotide - reduced <=> Glycerol + Nicotinamide adenine dinucleotide  (cytosol)
   Genes: UCC_RS11045 or UCC_RS10150 or UCC_RS06785
   MetaNetX MNXR68334

9. alcohol dehydrogenase (butanol), EC 1.1.1.-
   butanol + Nicotinamide adenine dinucleotide <=> Butanal + proton + Nicotinamide adenine dinucleotide - reduced  (cytosol)
   Genes: unknown gene and UCC_RS18900
   MetaNetX MNXR15352

10. Dihydroxyacetone phosphotransferase, EC 2.7.1.121
   glycerone + Phosphoenolpyruvate => Dihydroxyacetone phosphate + Pyruvate  (cytosol)
   Genes: UCC_RS09180 or UCC_RS09180 or UCC_RS09190 or UCC_RS09185
   MetaNetX MNXR1539

11. Methylglyoxal Synthase, EC 4.2.3.3
   Dihydroxyacetone phosphate => methylglyoxal + hydrogenphosphate  (cytosol)
   Genes: UCC_RS06980
   Rhea 17940; KEGG R01016; MetaNetX MNXR101551

12. Lactoylglutathione Lyase, EC 4.4.1.5
   Reduced glutathione + methylglyoxal => (R)-S-lactoylglutathionate(1-)  (cytosol)
   Genes: UCC_RS08055
   Rhea 19072; KEGG R02530; MetaNetX MNXR100355

13. Hydroxyacylglutathione Hydrolase, EC 3.1.2.6
   Water + (R)-S-lactoylglutathionate(1-) => Reduced glutathione + proton + D-lactate  (cytosol)
   Genes: UCC_RS13335
   Rhea 25248; KEGG R01736; MetaNetX MNXR100353

14. D-Lactate dehydrogenase irreversible, EC 1.1.2.4, 1.1.2.5
   2 Ferricytochrome c + D-lactate => 2 Ferrocytochrome C + 2 proton + Pyruvate  (cytosol)
   Genes: UCC_RS12720
   MetaNetX MNXR68632

15. D-lactate dehydrogenase, EC 1.1.2.4
   D-lactate + Ubiquinone-8 => Pyruvate + Ubiquinol-8  (cytosol)
   Genes: UCC_RS12720
   MetaNetX MNXR69308

16. Lactaldehyde Dehydrogenase, EC 1.2.1.22
   Water + (S)-lactaldehyde + Nicotinamide adenine dinucleotide => 2 proton + L-lactate + Nicotinamide adenine dinucleotide - reduced  (cytosol)
   Genes: UCC_RS19180
   Rhea 14280; KEGG R01446; MetaNetX MNXR101018

17. L-Lactate dehydrogenase, irreversible
   2 Ferricytochrome c + L-lactate => 2 Ferrocytochrome C + 2 proton + Pyruvate  (cytosol)
   Genes: UCC_RS05495 or UCC_RS19185

18. L-Lactate dehydrogenase (ubiquinone), EC 1.1.2.3
   L-lactate + Ubiquinone-8 => Pyruvate + Ubiquinol-8  (cytosol)
   Genes: UCC_RS05495 or UCC_RS19185
   MetaNetX MNXR55668

19. L-Lactate dehydrogenase (menaquinone), EC 1.1.2.3
   L-lactate + Menaquinone 8 => Menaquinol 8 + Pyruvate  (cytosol)
   Genes: UCC_RS19185 or UCC_RS05495
   MetaNetX MNXR69304

20. Malic Enzyme (NADP), EC 1.1.1.40
   L-malate + Nicotinamide adenine dinucleotide phosphate => Carbon dioxide + Nicotinamide adenine dinucleotide phosphate - reduced + Pyruvate  (cytosol)
   Genes: UCC_RS08385
   Rhea 18256; KEGG R00216; MetaNetX MNXR101443

Subsystem: Pyruvate metabolism